test (arendma/Crekapp): Glycerolipid metabolism (part 5 of 13)
Organism: an organism or community that the file does not name
1638 reactions and 56 genes.

reaction | equation | compartment | EC | gene rule | PMID
alcohol dehydrogenase (glycerol, NAD) (reversible) | Glycerol + Nicotinamide adenine dinucleotide => D-Glyceraldehyde + H+ + Nicotinamide adenine dinucleotide - reduced | cytosol | 1.1.1.2 | A0A2K3DEH4 | -
alcohol dehydrogenase (glycerol, NADP) | D-Glyceraldehyde + H+ + Nicotinamide adenine dinucleotide phosphate - reduced => Glycerol + Nicotinamide adenine dinucleotide phosphate | cytosol | 1.1.1.2 | A0A2K3DEH4 | -
alcohol dehydrogenase (glycerol, NADP) (reversible) | Glycerol + Nicotinamide adenine dinucleotide phosphate => D-Glyceraldehyde + H+ + Nicotinamide adenine dinucleotide phosphate - reduced | cytosol | 1.1.1.2 | A0A2K3DEH4 | -
glyceraldehyde oxidoreductase (NAD) (reversible) | D-Glyceraldehyde + H2O + Nicotinamide adenine dinucleotide => (R)-Glycerate + 2 H+ + Nicotinamide adenine dinucleotide - reduced | cytosol | 1.2.1.3 | A0A2K3D399 | -
glyceraldehyde oxidoreductase (NAD) | (R)-Glycerate + 2 H+ + Nicotinamide adenine dinucleotide - reduced => D-Glyceraldehyde + H2O + Nicotinamide adenine dinucleotide | cytosol | 1.2.1.3 | A0A2K3D399 | -
glycerol kinase (No1) | ATP + Glycerol + 1.6633e-07 prot_A0A2K3DUH4 => ADP + Glycerol 3-phosphate + H+ | cytosol | - | A0A2K3DUH4 | -
glycerol-3-phosphate: acyl-coa acyltransferase (16:0) (No1) | Glycerol 3-phosphate + Palmitoyl-CoA (n-C16:0CoA) + 0.0030259 prot_H9CTH0 => 1-hexadecanoyl-sn-glycerol 3-phosphate + Coenzyme A | cytosol | - | H9CTH0 | -
1-hexadecanoyl-sn-glycerol 3-phosphate O-acyltransferase ((11Z)-C18:1) (CoA substrate) (No1) | 1-hexadecanoyl-sn-glycerol 3-phosphate + (11Z)-octadecenoyl-coa + 7.1408e-08 prot_A0A2K3DER9 => Coenzyme A + 1-hexadecanoyl,2-(11Z)-octadecenoyl-sn-glycerol 3-phosphate | cytosol | - | A0A2K3DER9 | -
phosphatidate phosphatase (16:0/18:1(11Z)) | H2O + 1-hexadecanoyl,2-(11Z)-octadecenoyl-sn-glycerol 3-phosphate => 1,2-Diacyl-sn-glycerol (1-hexadecanoyl,2-(11Z)-octadecenoyl, 16:0/18:1(11Z)) + Phosphate | cytosol | 3.1.3.4 | - | -
betaine lipid synthase (3-amino-3-carboxypropyltransferase) (16:0/18:1(11Z)) | 1,2-Diacyl-sn-glycerol (1-hexadecanoyl,2-(11Z)-octadecenoyl, 16:0/18:1(11Z)) + S-Adenosyl-L-methionine => 5-Methylthioadenosine + diacylglycerolhomoserine (16:0/18:1(11Z)) + H+ | cytosol | - | Q6DN05 | -
betaine lipid synthase (trimethylase) (16:0/18:1(11Z)) | 3 S-Adenosyl-L-methionine + diacylglycerolhomoserine (16:0/18:1(11Z)) => 3 S-Adenosyl-L-homocysteine + diacylglyceryl-N,N,N-trimethylhomoserine (16:0/18:1(11Z)) + 3 H+ | cytosol | - | Q6DN05 | -
phospholipid: diacylglycerol acyltransferase (16:0) | 1,2-Diacyl-sn-glycerol (1-hexadecanoyl,2-(11Z)-octadecenoyl, 16:0/18:1(11Z)) + 1-(11Z)-octadecenoyl,2-hexadecanoyl-sn-glycerol 3-phosphate => 1-octadec-11-enoyl-sn-glycerol 3-phosphate + Triacylglycerol (16:0/18:1(11Z)/16:0) | cytosol | 2.3.1.158 | H6V961 | -
1-octadec-11-enoyl-sn-glycerol 3-phosphate O-acyltransferase (n-C16:0) (CoA substrate) (No1) | 1-octadec-11-enoyl-sn-glycerol 3-phosphate + Palmitoyl-CoA (n-C16:0CoA) + 7.1408e-08 prot_A0A2K3DER9 => Coenzyme A + 1-(11Z)-octadecenoyl,2-hexadecanoyl-sn-glycerol 3-phosphate | cytosol | - | A0A2K3DER9 | -
phospholipid: diacylglycerol acyltransferase (16:0) | 1,2-Diacyl-sn-glycerol (1-hexadecanoyl,2-(9Z)-octadecenoyl, 16:0/18:1(9Z)) + 1-(11Z)-octadecenoyl,2-hexadecanoyl-sn-glycerol 3-phosphate => 1-octadec-11-enoyl-sn-glycerol 3-phosphate + Triacylglycerol (16:0/18:1(9Z)/16:0) | cytosol | 2.3.1.158 | H6V961 | -
1-octadec-11-enoyl-sn-glycerol 3-phosphate O-acyltransferase ((11Z)-C18:1) (CoA substrate) (No1) | 1-octadec-11-enoyl-sn-glycerol 3-phosphate + (11Z)-octadecenoyl-coa + 7.1408e-08 prot_A0A2K3DER9 => Coenzyme A + 1-(11Z)-octadecenoyl,2-(11Z)-octadecenoyl-sn-glycerol 3-phosphate | cytosol | - | A0A2K3DER9 | -
phosphatidate phosphatase (18:1(11Z)/18:1(11Z)) | H2O + 1-(11Z)-octadecenoyl,2-(11Z)-octadecenoyl-sn-glycerol 3-phosphate => 1,2-Diacyl-sn-glycerol (1,2-di-(11Z)-octadecenoyl, 18:1(11Z)/18:1(11Z)) + Phosphate | cytosol | 3.1.3.4 | - | -
betaine lipid synthase (3-amino-3-carboxypropyltransferase) (18:1(11Z)/18:1(11Z)) | 1,2-Diacyl-sn-glycerol (1,2-di-(11Z)-octadecenoyl, 18:1(11Z)/18:1(11Z)) + S-Adenosyl-L-methionine => 5-Methylthioadenosine + diacylglycerolhomoserine (18:1(11Z)/18:1(11Z)) + H+ | cytosol | - | Q6DN05 | -
betaine lipid synthase (trimethylase) (18:1(11Z)/18:1(11Z)) | 3 S-Adenosyl-L-methionine + diacylglycerolhomoserine (18:1(11Z)/18:1(11Z)) => 3 S-Adenosyl-L-homocysteine + diacylglyceryl-N,N,N-trimethylhomoserine (18:1(11Z)/18:1(11Z)) + 3 H+ | cytosol | - | Q6DN05 | -
phospholipid: diacylglycerol acyltransferase (16:0) | 1,2-Diacyl-sn-glycerol (1,2-di-(11Z)-octadecenoyl, 18:1(11Z)/18:1(11Z)) + 1-(11Z)-octadecenoyl,2-hexadecanoyl-sn-glycerol 3-phosphate => 1-octadec-11-enoyl-sn-glycerol 3-phosphate + Triacylglycerol (18:1(11Z)/18:1(11Z)/16:0) | cytosol | 2.3.1.158 | H6V961 | -
1-octadec-11-enoyl-sn-glycerol 3-phosphate O-acyltransferase ((9Z)-C18:1) (CoA substrate) (No1) | 1-octadec-11-enoyl-sn-glycerol 3-phosphate + (9Z)-octadecenoyl-coa + 7.1408e-08 prot_A0A2K3DER9 => Coenzyme A + 1-(11Z)-octadecenoyl,2-(9Z)-octadecenoyl-sn-glycerol 3-phosphate | cytosol | - | A0A2K3DER9 | -
phosphatidate phosphatase (18:1(11Z)/18:1(9Z)) | H2O + 1-(11Z)-octadecenoyl,2-(9Z)-octadecenoyl-sn-glycerol 3-phosphate => 1,2-Diacyl-sn-glycerol (1-(11Z)-octadecenoyl,2-(9Z)-octadecenoyl, 18:1(11Z)/18:1(9Z)) + Phosphate | cytosol | 3.1.3.4 | - | -
betaine lipid synthase (3-amino-3-carboxypropyltransferase) (18:1(11Z)/18:1(9Z)) | 1,2-Diacyl-sn-glycerol (1-(11Z)-octadecenoyl,2-(9Z)-octadecenoyl, 18:1(11Z)/18:1(9Z)) + S-Adenosyl-L-methionine => 5-Methylthioadenosine + diacylglycerolhomoserine (18:1(11Z)/18:1(9Z)) + H+ | cytosol | - | Q6DN05 | -
betaine lipid synthase (trimethylase) (18:1(11Z)/18:1(9Z)) | 3 S-Adenosyl-L-methionine + diacylglycerolhomoserine (18:1(11Z)/18:1(9Z)) => 3 S-Adenosyl-L-homocysteine + diacylglyceryl-N,N,N-trimethylhomoserine (18:1(11Z)/18:1(9Z)) + 3 H+ | cytosol | - | Q6DN05 | -
oleate desaturase (18:1(11Z)/18:2(9Z,12Z)) (DGTS) (arm) | diacylglyceryl-N,N,N-trimethylhomoserine (18:1(11Z)/18:1(9Z)) + 2 Nicotinamide adenine dinucleotide - reduced + O2 => pmet_DGTSDS18111Z1829Z12Z | cytosol | - | O48663 or A8IR24 or A0A2K3DQ46 | -
oleate desaturase (18:1(11Z)/18:2(9Z,12Z)) (DGTS) (No1) | 0.0021259 prot_O48663 + pmet_DGTSDS18111Z1829Z12Z => diacylglyceryl-N,N,N-trimethylhomoserine (18:1(11Z)/18:2(9Z,12Z)) + 2 H2O + 2 Nicotinamide adenine dinucleotide | cytosol | - | O48663 | -
delta5 desaturase (18:1(11Z)/18:3(5Z,9Z,12Z)) (DGTS) (arm) | diacylglyceryl-N,N,N-trimethylhomoserine (18:1(11Z)/18:2(9Z,12Z)) + 2 Nicotinamide adenine dinucleotide - reduced + O2 => pmet_DGTSD5DS18111Z1835Z9Z12Z | cytosol | - | A0A2K3DBB8 or O48663 or A8IR24 or A0A2K3DQ46 | -
delta5 desaturase (18:1(11Z)/18:3(5Z,9Z,12Z)) (DGTS) (No1) | 0.0021259 prot_O48663 + pmet_DGTSD5DS18111Z1835Z9Z12Z => diacylglyceryl-N,N,N-trimethylhomoserine (18:1(11Z)/18:3(5Z,9Z,12Z)) + 2 H2O + 2 Nicotinamide adenine dinucleotide | cytosol | - | O48663 | -
linoleate desaturase (18:1(11Z)/18:4(5Z,9Z,12Z,15Z)) (DGTS) (arm) | diacylglyceryl-N,N,N-trimethylhomoserine (18:1(11Z)/18:3(5Z,9Z,12Z)) + 2 Nicotinamide adenine dinucleotide - reduced + O2 => pmet_DGTSDS18111Z1845Z9Z12Z15Z | cytosol | - | A0A2K3E763 or A0A2K3E7B0 or A0A2K3E764 or O48663 or A8IR24 or A0A2K3DQ46 | -
linoleate desaturase (18:1(11Z)/18:4(5Z,9Z,12Z,15Z)) (DGTS) (No1) | 0.0021259 prot_O48663 + pmet_DGTSDS18111Z1845Z9Z12Z15Z => diacylglyceryl-N,N,N-trimethylhomoserine (18:1(11Z)/18:4(5Z,9Z,12Z,15Z)) + 2 H2O + 2 Nicotinamide adenine dinucleotide | cytosol | - | - | -
linoleate desaturase (18:1(11Z)/18:4(5Z,9Z,12Z,15Z)) (DGTS) (No2) | 0.018519 prot_A8IR24 + pmet_DGTSDS18111Z1845Z9Z12Z15Z => diacylglyceryl-N,N,N-trimethylhomoserine (18:1(11Z)/18:4(5Z,9Z,12Z,15Z)) + 2 H2O + 2 Nicotinamide adenine dinucleotide | cytosol | - | - | -
delta5 desaturase (18:1(11Z)/18:3(5Z,9Z,12Z)) (DGTS) (No2) | 0.018519 prot_A8IR24 + pmet_DGTSD5DS18111Z1835Z9Z12Z => diacylglyceryl-N,N,N-trimethylhomoserine (18:1(11Z)/18:3(5Z,9Z,12Z)) + 2 H2O + 2 Nicotinamide adenine dinucleotide | cytosol | - | A8IR24 | -
oleate desaturase (18:1(11Z)/18:2(9Z,12Z)) (DGTS) (No2) | 0.018519 prot_A8IR24 + pmet_DGTSDS18111Z1829Z12Z => diacylglyceryl-N,N,N-trimethylhomoserine (18:1(11Z)/18:2(9Z,12Z)) + 2 H2O + 2 Nicotinamide adenine dinucleotide | cytosol | - | A8IR24 | -
phospholipid: diacylglycerol acyltransferase (16:0) | 1,2-Diacyl-sn-glycerol (1-(11Z)-octadecenoyl,2-(9Z)-octadecenoyl, 18:1(11Z)/18:1(9Z)) + 1-(11Z)-octadecenoyl,2-hexadecanoyl-sn-glycerol 3-phosphate => 1-octadec-11-enoyl-sn-glycerol 3-phosphate + Triacylglycerol (18:1(11Z)/18:1(9Z)/16:0) | cytosol | 2.3.1.158 | H6V961 | -
triacylglycerol acylhydrolase (18:1(11Z)/18:1(9Z)/16:0) (arm) | H2O + Triacylglycerol (18:1(11Z)/18:1(9Z)/16:0) => pmet_TAGAH18111Z1819Z160 | cytosol | - | A0A2K3E4U8 or A0A2K3DV73 or A0A2K3CX99 or A0A2K3CXJ3 or A8J056 or A0A2K3DYG4 or A0A2K3DSP4 or A0A2K3DNL2 or A0A2K3DJA9 or A0A2K3D712 or A0A2K3D710 or A0A2K3D3D3 or A0A2K3CNS0 or A0A2K3CNU4 or A0A2K3DJ66 | -
triacylglycerol acylhydrolase (18:1(11Z)/18:1(9Z)/16:0) (No1) | 2.7778e-07 prot_A0A2K3E4U8 + pmet_TAGAH18111Z1819Z160 => 1,2-Diacyl-sn-glycerol (1-(11Z)-octadecenoyl,2-(9Z)-octadecenoyl, 18:1(11Z)/18:1(9Z)) + H+ + Hexadecanoate (n-C16:0) | cytosol | - | A0A2K3E4U8 | -
phospholipid: diacylglycerol acyltransferase (16:0) | 1,2-Diacyl-sn-glycerol (1-(11Z)-octadecenoyl,2-(9Z)-octadecenoyl, 18:1(11Z)/18:1(9Z)) + 1-(9Z)-octadecenoyl,2-hexadecanoyl-sn-glycerol 3-phosphate => 1-octadec-9-enoyl-sn-glycerol 3-phosphate + Triacylglycerol (18:1(11Z)/18:1(9Z)/16:0) | cytosol | 2.3.1.158 | H6V961 | -
1-octadec-9-enoyl-sn-glycerol 3-phosphateO-acyltransferase (n-C16:0) (CoA substrate) (No1) | 1-octadec-9-enoyl-sn-glycerol 3-phosphate + Palmitoyl-CoA (n-C16:0CoA) + 7.1408e-08 prot_A0A2K3DER9 => Coenzyme A + 1-(9Z)-octadecenoyl,2-hexadecanoyl-sn-glycerol 3-phosphate | cytosol | - | A0A2K3DER9 | -
phospholipid: diacylglycerol acyltransferase (16:0) | 1,2-Diacyl-sn-glycerol (1-hexadecanoyl,2-(11Z)-octadecenoyl, 16:0/18:1(11Z)) + 1-(9Z)-octadecenoyl,2-hexadecanoyl-sn-glycerol 3-phosphate => 1-octadec-9-enoyl-sn-glycerol 3-phosphate + Triacylglycerol (16:0/18:1(11Z)/16:0) | cytosol | 2.3.1.158 | H6V961 | -
1-octadec-9-enoyl-sn-glycerol 3-phosphateO-acyltransferase ((11Z)-C18:1) (CoA substrate) (No1) | 1-octadec-9-enoyl-sn-glycerol 3-phosphate + (11Z)-octadecenoyl-coa + 7.1408e-08 prot_A0A2K3DER9 => Coenzyme A + 1-(9Z)-octadecenoyl,2-(11Z)-octadecenoyl-sn-glycerol 3-phosphate | cytosol | - | A0A2K3DER9 | -
phosphatidate phosphatase (18:1(9Z)/18:1(11Z)) | H2O + 1-(9Z)-octadecenoyl,2-(11Z)-octadecenoyl-sn-glycerol 3-phosphate => 1,2-Diacyl-sn-glycerol (1-(9Z)-octadecenoyl,2-(11Z)-octadecenoyl, 18:1(9Z)/18:1(11Z)) + Phosphate | cytosol | 3.1.3.4 | - | -
betaine lipid synthase (3-amino-3-carboxypropyltransferase) (18:1(9Z)/18:1(11Z)) | 1,2-Diacyl-sn-glycerol (1-(9Z)-octadecenoyl,2-(11Z)-octadecenoyl, 18:1(9Z)/18:1(11Z)) + S-Adenosyl-L-methionine => 5-Methylthioadenosine + diacylglycerolhomoserine (18:1(9Z)/18:1(11Z)) + H+ | cytosol | - | Q6DN05 | -
betaine lipid synthase (trimethylase) (18:1(9Z)/18:1(11Z)) | 3 S-Adenosyl-L-methionine + diacylglycerolhomoserine (18:1(9Z)/18:1(11Z)) => 3 S-Adenosyl-L-homocysteine + diacylglyceryl-N,N,N-trimethylhomoserine (18:1(9Z)/18:1(11Z)) + 3 H+ | cytosol | - | Q6DN05 | -
oleate desaturase (18:2(9Z,12Z)/18:1(11Z)) (arm) | diacylglyceryl-N,N,N-trimethylhomoserine (18:1(9Z)/18:1(11Z)) + 2 Nicotinamide adenine dinucleotide - reduced + O2 => pmet_DGTSDS1829Z12Z18111Z | cytosol | - | O48663 or A8IR24 or A0A2K3DQ46 | -
oleate desaturase (18:2(9Z,12Z)/18:1(11Z)) (No1) | 0.0021259 prot_O48663 + pmet_DGTSDS1829Z12Z18111Z => diacylglyceryl-N,N,N-trimethylhomoserine (18:2(9Z,12Z)/18:1(11Z)) + 2 H2O + 2 Nicotinamide adenine dinucleotide | cytosol | - | O48663 | -
linoleate desaturase (18:3(9Z,12Z,15Z)/18:1(11Z)) (arm) | diacylglyceryl-N,N,N-trimethylhomoserine (18:2(9Z,12Z)/18:1(11Z)) + 2 Nicotinamide adenine dinucleotide - reduced + O2 => pmet_DGTSDS1839Z12Z15Z18111Z | cytosol | - | A0A2K3E763 or A0A2K3E7B0 or A0A2K3E764 or O48663 or A8IR24 or A0A2K3DQ46 | -
linoleate desaturase (18:3(9Z,12Z,15Z)/18:1(11Z)) (No1) | 0.0021259 prot_O48663 + pmet_DGTSDS1839Z12Z15Z18111Z => diacylglyceryl-N,N,N-trimethylhomoserine (18:3(9Z,12Z,15Z)/18:1(11Z)) + 2 H2O + 2 Nicotinamide adenine dinucleotide | cytosol | - | - | -
linoleate desaturase (18:3(9Z,12Z,15Z)/18:1(11Z)) (No2) | 0.018519 prot_A8IR24 + pmet_DGTSDS1839Z12Z15Z18111Z => diacylglyceryl-N,N,N-trimethylhomoserine (18:3(9Z,12Z,15Z)/18:1(11Z)) + 2 H2O + 2 Nicotinamide adenine dinucleotide | cytosol | - | - | -
oleate desaturase (18:2(9Z,12Z)/18:1(11Z)) (No2) | 0.018519 prot_A8IR24 + pmet_DGTSDS1829Z12Z18111Z => diacylglyceryl-N,N,N-trimethylhomoserine (18:2(9Z,12Z)/18:1(11Z)) + 2 H2O + 2 Nicotinamide adenine dinucleotide | cytosol | - | A8IR24 | -
phospholipid: diacylglycerol acyltransferase (16:0) | 1,2-Diacyl-sn-glycerol (1-(9Z)-octadecenoyl,2-(11Z)-octadecenoyl, 18:1(9Z)/18:1(11Z)) + 1-(11Z)-octadecenoyl,2-hexadecanoyl-sn-glycerol 3-phosphate => 1-octadec-11-enoyl-sn-glycerol 3-phosphate + Triacylglycerol (18:1(9Z)/18:1(11Z)/16:0) | cytosol | 2.3.1.158 | H6V961 | -
triacylglycerol acylhydrolase (18:1(9Z)/18:1(11Z)/16:0) (arm) | H2O + Triacylglycerol (18:1(9Z)/18:1(11Z)/16:0) => pmet_TAGAH1819Z18111Z160 | cytosol | - | A0A2K3E4U8 or A0A2K3DV73 or A0A2K3CX99 or A0A2K3CXJ3 or A8J056 or A0A2K3DYG4 or A0A2K3DSP4 or A0A2K3DNL2 or A0A2K3DJA9 or A0A2K3D712 or A0A2K3D710 or A0A2K3D3D3 or A0A2K3CNS0 or A0A2K3CNU4 or A0A2K3DJ66 | -
triacylglycerol acylhydrolase (18:1(9Z)/18:1(11Z)/16:0) (No1) | 2.7778e-07 prot_A0A2K3E4U8 + pmet_TAGAH1819Z18111Z160 => 1,2-Diacyl-sn-glycerol (1-(9Z)-octadecenoyl,2-(11Z)-octadecenoyl, 18:1(9Z)/18:1(11Z)) + H+ + Hexadecanoate (n-C16:0) | cytosol | - | A0A2K3E4U8 | -
phospholipid: diacylglycerol acyltransferase (16:0) | 1,2-Diacyl-sn-glycerol (1-(9Z)-octadecenoyl,2-(11Z)-octadecenoyl, 18:1(9Z)/18:1(11Z)) + 1-(9Z)-octadecenoyl,2-hexadecanoyl-sn-glycerol 3-phosphate => 1-octadec-9-enoyl-sn-glycerol 3-phosphate + Triacylglycerol (18:1(9Z)/18:1(11Z)/16:0) | cytosol | 2.3.1.158 | H6V961 | -
1-octadec-9-enoyl-sn-glycerol 3-phosphateO-acyltransferase ((9Z)-C18:1) (CoA substrate) (No1) | 1-octadec-9-enoyl-sn-glycerol 3-phosphate + (9Z)-octadecenoyl-coa + 7.1408e-08 prot_A0A2K3DER9 => Coenzyme A + 1,2-di-(9Z)-octadecenoyl-sn-glycerol 3-phosphate | cytosol | - | A0A2K3DER9 | -
phosphatidate phosphatase (18:1(9Z)/18:1(9Z)) | H2O + 1,2-di-(9Z)-octadecenoyl-sn-glycerol 3-phosphate => 1,2-Diacyl-sn-glycerol (1,2-di-(9Z)-octadecenoyl, 18:1(9Z)/18:1(9Z)) + Phosphate | cytosol | 3.1.3.4 | - | -
betaine lipid synthase (3-amino-3-carboxypropyltransferase) (18:1(9Z)/18:1(9Z)) | 1,2-Diacyl-sn-glycerol (1,2-di-(9Z)-octadecenoyl, 18:1(9Z)/18:1(9Z)) + S-Adenosyl-L-methionine => 5-Methylthioadenosine + diacylglycerolhomoserine (18:1(9Z)/18:1(9Z)) + H+ | cytosol | - | Q6DN05 | -
betaine lipid synthase (trimethylase) (18:1(9Z)/18:1(9Z)) | 3 S-Adenosyl-L-methionine + diacylglycerolhomoserine (18:1(9Z)/18:1(9Z)) => 3 S-Adenosyl-L-homocysteine + diacylglyceryl-N,N,N-trimethylhomoserine (18:1(9Z)/18:1(9Z)) + 3 H+ | cytosol | - | Q6DN05 | -
oleate desaturase (18:1(9Z)/18:2(9Z,12Z)) (DGTS) (arm) | diacylglyceryl-N,N,N-trimethylhomoserine (18:1(9Z)/18:1(9Z)) + 2 Nicotinamide adenine dinucleotide - reduced + O2 => pmet_DGTSDS1819Z1829Z12Z | cytosol | - | O48663 or A8IR24 or A0A2K3DQ46 | -
oleate desaturase (18:1(9Z)/18:2(9Z,12Z)) (DGTS) (No1) | 0.0021259 prot_O48663 + pmet_DGTSDS1819Z1829Z12Z => diacylglyceryl-N,N,N-trimethylhomoserine (18:1(9Z)/18:2(9Z,12Z)) + 2 H2O + 2 Nicotinamide adenine dinucleotide | cytosol | - | O48663 | -
delta5 desaturase (18:1(9Z)/18:3(5Z,9Z,12Z)) (DGTS) (arm) | diacylglyceryl-N,N,N-trimethylhomoserine (18:1(9Z)/18:2(9Z,12Z)) + 2 Nicotinamide adenine dinucleotide - reduced + O2 => pmet_DGTSD5DS1819Z1835Z9Z12Z | cytosol | - | A0A2K3DBB8 or O48663 or A8IR24 or A0A2K3DQ46 | -
delta5 desaturase (18:1(9Z)/18:3(5Z,9Z,12Z)) (DGTS) (No1) | 0.0021259 prot_O48663 + pmet_DGTSD5DS1819Z1835Z9Z12Z => diacylglyceryl-N,N,N-trimethylhomoserine (18:1(9Z)/18:3(5Z,9Z,12Z)) + 2 H2O + 2 Nicotinamide adenine dinucleotide | cytosol | - | O48663 | -
linoleate desaturase (18:1(9Z)/18:4(5Z,9Z,12Z,15Z)) (DGTS) (arm) | diacylglyceryl-N,N,N-trimethylhomoserine (18:1(9Z)/18:3(5Z,9Z,12Z)) + 2 Nicotinamide adenine dinucleotide - reduced + O2 => pmet_DGTSDS1819Z1845Z9Z12Z15Z | cytosol | - | A0A2K3E763 or A0A2K3E7B0 or A0A2K3E764 or O48663 or A8IR24 or A0A2K3DQ46 | -
linoleate desaturase (18:1(9Z)/18:4(5Z,9Z,12Z,15Z)) (DGTS) (No1) | 0.0021259 prot_O48663 + pmet_DGTSDS1819Z1845Z9Z12Z15Z => diacylglyceryl-N,N,N-trimethylhomoserine (18:1(9Z)/18:4(5Z,9Z,12Z,15Z)) + 2 H2O + 2 Nicotinamide adenine dinucleotide | cytosol | - | - | -
linoleate desaturase (18:2(9Z,12Z)/18:4(5Z,9Z,12Z,15Z)) (arm) | diacylglyceryl-N,N,N-trimethylhomoserine (18:1(9Z)/18:4(5Z,9Z,12Z,15Z)) + 2 Nicotinamide adenine dinucleotide - reduced + O2 => pmet_DGTSDS1829Z12Z1845Z9Z12Z15Z1 | cytosol | - | A0A2K3E763 or A0A2K3E7B0 or A0A2K3E764 or O48663 or A8IR24 or A0A2K3DQ46 | -
linoleate desaturase (18:2(9Z,12Z)/18:4(5Z,9Z,12Z,15Z)) (No1) | 0.0021259 prot_O48663 + pmet_DGTSDS1829Z12Z1845Z9Z12Z15Z1 => diacylglyceryl-N,N,N-trimethylhomoserine (18:2(9Z,12Z)/18:4(5Z,9Z,12Z,15Z)) + 2 H2O + 2 Nicotinamide adenine dinucleotide | cytosol | - | - | -
linoleate desaturase (18:3(9Z,12Z,15Z)/18:4(5Z,9Z,12Z,15Z)) (arm) | diacylglyceryl-N,N,N-trimethylhomoserine (18:2(9Z,12Z)/18:4(5Z,9Z,12Z,15Z)) + 2 Nicotinamide adenine dinucleotide - reduced + O2 => pmet_DGTSDS1839Z12Z15Z1845Z9Z12Z15Z1 | cytosol | - | A0A2K3E763 or A0A2K3E7B0 or A0A2K3E764 or O48663 or A8IR24 or A0A2K3DQ46 | -
linoleate desaturase (18:3(9Z,12Z,15Z)/18:4(5Z,9Z,12Z,15Z)) (No1) | 0.0021259 prot_O48663 + pmet_DGTSDS1839Z12Z15Z1845Z9Z12Z15Z1 => diacylglyceryl-N,N,N-trimethylhomoserine (18:3(9Z,12Z,15Z)/18:4(5Z,9Z,12Z,15Z)) + 2 H2O + 2 Nicotinamide adenine dinucleotide | cytosol | - | - | -
linoleate desaturase (18:3(9Z,12Z,15Z)/18:4(5Z,9Z,12Z,15Z)) (No2) | 0.018519 prot_A8IR24 + pmet_DGTSDS1839Z12Z15Z1845Z9Z12Z15Z1 => diacylglyceryl-N,N,N-trimethylhomoserine (18:3(9Z,12Z,15Z)/18:4(5Z,9Z,12Z,15Z)) + 2 H2O + 2 Nicotinamide adenine dinucleotide | cytosol | - | - | -
linoleate desaturase (18:2(9Z,12Z)/18:4(5Z,9Z,12Z,15Z)) (No2) | 0.018519 prot_A8IR24 + pmet_DGTSDS1829Z12Z1845Z9Z12Z15Z1 => diacylglyceryl-N,N,N-trimethylhomoserine (18:2(9Z,12Z)/18:4(5Z,9Z,12Z,15Z)) + 2 H2O + 2 Nicotinamide adenine dinucleotide | cytosol | - | - | -
linoleate desaturase (18:1(9Z)/18:4(5Z,9Z,12Z,15Z)) (DGTS) (No2) | 0.018519 prot_A8IR24 + pmet_DGTSDS1819Z1845Z9Z12Z15Z => diacylglyceryl-N,N,N-trimethylhomoserine (18:1(9Z)/18:4(5Z,9Z,12Z,15Z)) + 2 H2O + 2 Nicotinamide adenine dinucleotide | cytosol | - | - | -
oleate desaturase (18:2(9Z,12Z)/18:3(5Z,9Z,12Z)) (DGTS) (arm) | diacylglyceryl-N,N,N-trimethylhomoserine (18:1(9Z)/18:3(5Z,9Z,12Z)) + 2 Nicotinamide adenine dinucleotide - reduced + O2 => pmet_DGTSDS1829Z12Z1835Z9Z12Z | cytosol | - | O48663 or A8IR24 or A0A2K3DQ46 | -
oleate desaturase (18:2(9Z,12Z)/18:3(5Z,9Z,12Z)) (DGTS) (No1) | 0.0021259 prot_O48663 + pmet_DGTSDS1829Z12Z1835Z9Z12Z => diacylglyceryl-N,N,N-trimethylhomoserine (18:2(9Z,12Z)/18:3(5Z,9Z,12Z)) + 2 H2O + 2 Nicotinamide adenine dinucleotide | cytosol | - | O48663 | -
oleate desaturase (18:2(9Z,12Z)/18:4(5Z,9Z,12Z,15Z)) (arm) | diacylglyceryl-N,N,N-trimethylhomoserine (18:2(9Z,12Z)/18:3(5Z,9Z,12Z)) + 2 Nicotinamide adenine dinucleotide - reduced + O2 => pmet_DGTSDS1829Z12Z1845Z9Z12Z15Z2 | cytosol | - | O48663 or A8IR24 or A0A2K3DQ46 | -
oleate desaturase (18:2(9Z,12Z)/18:4(5Z,9Z,12Z,15Z)) (No1) | 0.0021259 prot_O48663 + pmet_DGTSDS1829Z12Z1845Z9Z12Z15Z2 => diacylglyceryl-N,N,N-trimethylhomoserine (18:2(9Z,12Z)/18:4(5Z,9Z,12Z,15Z)) + 2 H2O + 2 Nicotinamide adenine dinucleotide | cytosol | - | O48663 | -
oleate desaturase (18:2(9Z,12Z)/18:4(5Z,9Z,12Z,15Z)) (No2) | 0.018519 prot_A8IR24 + pmet_DGTSDS1829Z12Z1845Z9Z12Z15Z2 => diacylglyceryl-N,N,N-trimethylhomoserine (18:2(9Z,12Z)/18:4(5Z,9Z,12Z,15Z)) + 2 H2O + 2 Nicotinamide adenine dinucleotide | cytosol | - | A8IR24 | -
linoleate desaturase (18:3(9Z,12Z,15Z)/18:3(5Z,9Z,12Z)) (arm) | diacylglyceryl-N,N,N-trimethylhomoserine (18:2(9Z,12Z)/18:3(5Z,9Z,12Z)) + 2 Nicotinamide adenine dinucleotide - reduced + O2 => pmet_DGTSDS1839Z12Z15Z1835Z9Z12Z | cytosol | - | A0A2K3E763 or A0A2K3E7B0 or A0A2K3E764 or O48663 or A8IR24 or A0A2K3DQ46 | -
linoleate desaturase (18:3(9Z,12Z,15Z)/18:3(5Z,9Z,12Z)) (No1) | 0.0021259 prot_O48663 + pmet_DGTSDS1839Z12Z15Z1835Z9Z12Z => diacylglyceryl-N,N,N-trimethylhomoserine (18:3(9Z,12Z,15Z)/18:3(5Z,9Z,12Z)) + 2 H2O + 2 Nicotinamide adenine dinucleotide | cytosol | - | - | -
linoleate desaturase (18:3(9Z,12Z,15Z)/18:4(5Z,9Z,12Z,15Z)) (arm) | diacylglyceryl-N,N,N-trimethylhomoserine (18:3(9Z,12Z,15Z)/18:3(5Z,9Z,12Z)) + 2 Nicotinamide adenine dinucleotide - reduced + O2 => pmet_DGTSDS1839Z12Z15Z1845Z9Z12Z15Z2 | cytosol | - | A0A2K3E763 or A0A2K3E7B0 or A0A2K3E764 or O48663 or A8IR24 or A0A2K3DQ46 | -
linoleate desaturase (18:3(9Z,12Z,15Z)/18:4(5Z,9Z,12Z,15Z)) (No1) | 0.0021259 prot_O48663 + pmet_DGTSDS1839Z12Z15Z1845Z9Z12Z15Z2 => diacylglyceryl-N,N,N-trimethylhomoserine (18:3(9Z,12Z,15Z)/18:4(5Z,9Z,12Z,15Z)) + 2 H2O + 2 Nicotinamide adenine dinucleotide | cytosol | - | - | -
linoleate desaturase (18:3(9Z,12Z,15Z)/18:4(5Z,9Z,12Z,15Z)) (No2) | 0.018519 prot_A8IR24 + pmet_DGTSDS1839Z12Z15Z1845Z9Z12Z15Z2 => diacylglyceryl-N,N,N-trimethylhomoserine (18:3(9Z,12Z,15Z)/18:4(5Z,9Z,12Z,15Z)) + 2 H2O + 2 Nicotinamide adenine dinucleotide | cytosol | - | - | -
linoleate desaturase (18:3(9Z,12Z,15Z)/18:3(5Z,9Z,12Z)) (No2) | 0.018519 prot_A8IR24 + pmet_DGTSDS1839Z12Z15Z1835Z9Z12Z => diacylglyceryl-N,N,N-trimethylhomoserine (18:3(9Z,12Z,15Z)/18:3(5Z,9Z,12Z)) + 2 H2O + 2 Nicotinamide adenine dinucleotide | cytosol | - | - | -
oleate desaturase (18:2(9Z,12Z)/18:3(5Z,9Z,12Z)) (DGTS) (No2) | 0.018519 prot_A8IR24 + pmet_DGTSDS1829Z12Z1835Z9Z12Z => diacylglyceryl-N,N,N-trimethylhomoserine (18:2(9Z,12Z)/18:3(5Z,9Z,12Z)) + 2 H2O + 2 Nicotinamide adenine dinucleotide | cytosol | - | A8IR24 | -
delta5 desaturase (18:1(9Z)/18:3(5Z,9Z,12Z)) (DGTS) (No2) | 0.018519 prot_A8IR24 + pmet_DGTSD5DS1819Z1835Z9Z12Z => diacylglyceryl-N,N,N-trimethylhomoserine (18:1(9Z)/18:3(5Z,9Z,12Z)) + 2 H2O + 2 Nicotinamide adenine dinucleotide | cytosol | - | A8IR24 | -
oleate desaturase (18:2(9Z,12Z)/18:2(9Z,12Z)) (arm) | diacylglyceryl-N,N,N-trimethylhomoserine (18:1(9Z)/18:2(9Z,12Z)) + 2 Nicotinamide adenine dinucleotide - reduced + O2 => pmet_DGTSDS1829Z12Z1829Z12Z2 | cytosol | - | O48663 or A8IR24 or A0A2K3DQ46 | -
oleate desaturase (18:2(9Z,12Z)/18:2(9Z,12Z)) (No1) | 0.0021259 prot_O48663 + pmet_DGTSDS1829Z12Z1829Z12Z2 => diacylglyceryl-N,N,N-trimethylhomoserine (18:2(9Z,12Z)/18:2(9Z,12Z)) + 2 H2O + 2 Nicotinamide adenine dinucleotide | cytosol | - | O48663 | -
delta5 desaturase (18:2(9Z,12Z)/18:3(5Z,9Z,12Z)) (arm) | diacylglyceryl-N,N,N-trimethylhomoserine (18:2(9Z,12Z)/18:2(9Z,12Z)) + 2 Nicotinamide adenine dinucleotide - reduced + O2 => pmet_DGTSD5DS1829Z12Z1835Z9Z12Z | cytosol | - | A0A2K3DBB8 or O48663 or A8IR24 or A0A2K3DQ46 | -
delta5 desaturase (18:2(9Z,12Z)/18:3(5Z,9Z,12Z)) (No1) | 0.0021259 prot_O48663 + pmet_DGTSD5DS1829Z12Z1835Z9Z12Z => diacylglyceryl-N,N,N-trimethylhomoserine (18:2(9Z,12Z)/18:3(5Z,9Z,12Z)) + 2 H2O + 2 Nicotinamide adenine dinucleotide | cytosol | - | O48663 | -
delta5 desaturase (18:2(9Z,12Z)/18:3(5Z,9Z,12Z)) (No2) | 0.018519 prot_A8IR24 + pmet_DGTSD5DS1829Z12Z1835Z9Z12Z => diacylglyceryl-N,N,N-trimethylhomoserine (18:2(9Z,12Z)/18:3(5Z,9Z,12Z)) + 2 H2O + 2 Nicotinamide adenine dinucleotide | cytosol | - | A8IR24 | -
oleate desaturase (18:2(9Z,12Z)/18:2(9Z,12Z)) (No2) | 0.018519 prot_A8IR24 + pmet_DGTSDS1829Z12Z1829Z12Z2 => diacylglyceryl-N,N,N-trimethylhomoserine (18:2(9Z,12Z)/18:2(9Z,12Z)) + 2 H2O + 2 Nicotinamide adenine dinucleotide | cytosol | - | A8IR24 | -
oleate desaturase (18:1(9Z)/18:2(9Z,12Z)) (DGTS) (No2) | 0.018519 prot_A8IR24 + pmet_DGTSDS1819Z1829Z12Z => diacylglyceryl-N,N,N-trimethylhomoserine (18:1(9Z)/18:2(9Z,12Z)) + 2 H2O + 2 Nicotinamide adenine dinucleotide | cytosol | - | A8IR24 | -
oleate desaturase (18:2(9Z,12Z)/18:1(9Z)) (arm) | diacylglyceryl-N,N,N-trimethylhomoserine (18:1(9Z)/18:1(9Z)) + 2 Nicotinamide adenine dinucleotide - reduced + O2 => pmet_DGTSDS1829Z12Z1819Z | cytosol | - | O48663 or A8IR24 or A0A2K3DQ46 | -
oleate desaturase (18:2(9Z,12Z)/18:1(9Z)) (No1) | 0.0021259 prot_O48663 + pmet_DGTSDS1829Z12Z1819Z => diacylglyceryl-N,N,N-trimethylhomoserine (18:2(9Z,12Z)/18:1(9Z)) + 2 H2O + 2 Nicotinamide adenine dinucleotide | cytosol | - | O48663 | -
oleate desaturase (18:2(9Z,12Z)/18:2(9Z,12Z)) (arm) | diacylglyceryl-N,N,N-trimethylhomoserine (18:2(9Z,12Z)/18:1(9Z)) + 2 Nicotinamide adenine dinucleotide - reduced + O2 => pmet_DGTSDS1829Z12Z1829Z12Z1 | cytosol | - | O48663 or A8IR24 or A0A2K3DQ46 | -
oleate desaturase (18:2(9Z,12Z)/18:2(9Z,12Z)) (No1) | 0.0021259 prot_O48663 + pmet_DGTSDS1829Z12Z1829Z12Z1 => diacylglyceryl-N,N,N-trimethylhomoserine (18:2(9Z,12Z)/18:2(9Z,12Z)) + 2 H2O + 2 Nicotinamide adenine dinucleotide | cytosol | - | O48663 | -
oleate desaturase (18:2(9Z,12Z)/18:2(9Z,12Z)) (No2) | 0.018519 prot_A8IR24 + pmet_DGTSDS1829Z12Z1829Z12Z1 => diacylglyceryl-N,N,N-trimethylhomoserine (18:2(9Z,12Z)/18:2(9Z,12Z)) + 2 H2O + 2 Nicotinamide adenine dinucleotide | cytosol | - | A8IR24 | -
linoleate desaturase (18:3(9Z,12Z,15Z)/18:1(9Z)) (arm) | diacylglyceryl-N,N,N-trimethylhomoserine (18:2(9Z,12Z)/18:1(9Z)) + 2 Nicotinamide adenine dinucleotide - reduced + O2 => pmet_DGTSDS1839Z12Z15Z1819Z | cytosol | - | A0A2K3E763 or A0A2K3E7B0 or A0A2K3E764 or O48663 or A8IR24 or A0A2K3DQ46 | -
linoleate desaturase (18:3(9Z,12Z,15Z)/18:1(9Z)) (No1) | 0.0021259 prot_O48663 + pmet_DGTSDS1839Z12Z15Z1819Z => diacylglyceryl-N,N,N-trimethylhomoserine (18:3(9Z,12Z,15Z)/18:1(9Z)) + 2 H2O + 2 Nicotinamide adenine dinucleotide | cytosol | - | - | -
linoleate desaturase (18:3(9Z,12Z,15Z)/18:1(9Z)) (No2) | 0.018519 prot_A8IR24 + pmet_DGTSDS1839Z12Z15Z1819Z => diacylglyceryl-N,N,N-trimethylhomoserine (18:3(9Z,12Z,15Z)/18:1(9Z)) + 2 H2O + 2 Nicotinamide adenine dinucleotide | cytosol | - | - | -
oleate desaturase (18:2(9Z,12Z)/18:1(9Z)) (No2) | 0.018519 prot_A8IR24 + pmet_DGTSDS1829Z12Z1819Z => diacylglyceryl-N,N,N-trimethylhomoserine (18:2(9Z,12Z)/18:1(9Z)) + 2 H2O + 2 Nicotinamide adenine dinucleotide | cytosol | - | A8IR24 | -
phospholipid: diacylglycerol acyltransferase (16:0) | 1,2-Diacyl-sn-glycerol (1,2-di-(9Z)-octadecenoyl, 18:1(9Z)/18:1(9Z)) + 1-(11Z)-octadecenoyl,2-hexadecanoyl-sn-glycerol 3-phosphate => 1-octadec-11-enoyl-sn-glycerol 3-phosphate + Triacylglycerol (18:1(9Z)/18:1(9Z)/16:0) | cytosol | 2.3.1.158 | H6V961 | -
triacylglycerol acylhydrolase (18:1(9Z)/18:1(9Z)/16:0) (arm) | H2O + Triacylglycerol (18:1(9Z)/18:1(9Z)/16:0) => pmet_TAGAH1819Z1819Z160 | cytosol | - | A0A2K3E4U8 or A0A2K3DV73 or A0A2K3CX99 or A0A2K3CXJ3 or A8J056 or A0A2K3DYG4 or A0A2K3DSP4 or A0A2K3DNL2 or A0A2K3DJA9 or A0A2K3D712 or A0A2K3D710 or A0A2K3D3D3 or A0A2K3CNS0 or A0A2K3CNU4 or A0A2K3DJ66 | -
triacylglycerol acylhydrolase (18:1(9Z)/18:1(9Z)/16:0) (No1) | 2.7778e-07 prot_A0A2K3E4U8 + pmet_TAGAH1819Z1819Z160 => 1,2-Diacyl-sn-glycerol (1,2-di-(9Z)-octadecenoyl, 18:1(9Z)/18:1(9Z)) + H+ + Hexadecanoate (n-C16:0) | cytosol | - | A0A2K3E4U8 | -
phospholipid: diacylglycerol acyltransferase (16:0) | 1,2-Diacyl-sn-glycerol (1,2-di-(9Z)-octadecenoyl, 18:1(9Z)/18:1(9Z)) + 1-(9Z)-octadecenoyl,2-hexadecanoyl-sn-glycerol 3-phosphate => 1-octadec-9-enoyl-sn-glycerol 3-phosphate + Triacylglycerol (18:1(9Z)/18:1(9Z)/16:0) | cytosol | 2.3.1.158 | H6V961 | -
phospholipid: diacylglycerol acyltransferase (18:1(11Z)) | 1,2-Diacyl-sn-glycerol (1,2-di-(9Z)-octadecenoyl, 18:1(9Z)/18:1(9Z)) + 1-hexadecanoyl,2-(11Z)-octadecenoyl-sn-glycerol 3-phosphate => 1-hexadecanoyl-sn-glycerol 3-phosphate + Triacylglycerol (18:1(9Z)/18:1(9Z)/18:1(11Z)) | cytosol | 2.3.1.158 | H6V961 | -
1-hexadecanoyl-sn-glycerol 3-phosphate O-acyltransferase ((9Z)-C18:1) (CoA substrate) (No1) | 1-hexadecanoyl-sn-glycerol 3-phosphate + (9Z)-octadecenoyl-coa + 7.1408e-08 prot_A0A2K3DER9 => Coenzyme A + 1-hexadecanoyl,2-(9Z)-octadecenoyl-sn-glycerol 3-phosphate | cytosol | - | A0A2K3DER9 | -
phosphatidate phosphatase (16:0/18:1(9Z)) | H2O + 1-hexadecanoyl,2-(9Z)-octadecenoyl-sn-glycerol 3-phosphate => 1,2-Diacyl-sn-glycerol (1-hexadecanoyl,2-(9Z)-octadecenoyl, 16:0/18:1(9Z)) + Phosphate | cytosol | 3.1.3.4 | - | -
betaine lipid synthase (3-amino-3-carboxypropyltransferase) (16:0/18:1(9Z)) | 1,2-Diacyl-sn-glycerol (1-hexadecanoyl,2-(9Z)-octadecenoyl, 16:0/18:1(9Z)) + S-Adenosyl-L-methionine => 5-Methylthioadenosine + diacylglycerolhomoserine (16:0/18:1(9Z)) + H+ | cytosol | - | Q6DN05 | -
betaine lipid synthase (trimethylase) (16:0/18:1(9Z)) | 3 S-Adenosyl-L-methionine + diacylglycerolhomoserine (16:0/18:1(9Z)) => 3 S-Adenosyl-L-homocysteine + diacylglyceryl-N,N,N-trimethylhomoserine (16:0/18:1(9Z)) + 3 H+ | cytosol | - | Q6DN05 | -
oleate desaturase (16:0/18:2(9Z,12Z)) (arm) | diacylglyceryl-N,N,N-trimethylhomoserine (16:0/18:1(9Z)) + 2 Nicotinamide adenine dinucleotide - reduced + O2 => pmet_DGTSDS1601829Z12Z | cytosol | - | O48663 or A8IR24 or A0A2K3DQ46 | -
oleate desaturase (16:0/18:2(9Z,12Z)) (No1) | 0.0021259 prot_O48663 + pmet_DGTSDS1601829Z12Z => diacylglyceryl-N,N,N-trimethylhomoserine (16:0/18:2(9Z,12Z)) + 2 H2O + 2 Nicotinamide adenine dinucleotide | cytosol | - | O48663 | -
delta5 desaturase (16:0/18:3(5Z,9Z,12Z)) (arm) | diacylglyceryl-N,N,N-trimethylhomoserine (16:0/18:2(9Z,12Z)) + 2 Nicotinamide adenine dinucleotide - reduced + O2 => pmet_DGTSD5DS1601835Z9Z12Z | cytosol | - | A0A2K3DBB8 or O48663 or A8IR24 or A0A2K3DQ46 | -
delta5 desaturase (16:0/18:3(5Z,9Z,12Z)) (No1) | 0.0021259 prot_O48663 + pmet_DGTSD5DS1601835Z9Z12Z => diacylglyceryl-N,N,N-trimethylhomoserine (16:0/18:3(5Z,9Z,12Z)) + 2 H2O + 2 Nicotinamide adenine dinucleotide | cytosol | - | O48663 | -
linoleate desaturase (16:0/18:4(5Z,9Z,12Z,15Z)) (arm) | diacylglyceryl-N,N,N-trimethylhomoserine (16:0/18:3(5Z,9Z,12Z)) + 2 Nicotinamide adenine dinucleotide - reduced + O2 => pmet_DGTSDS1601845Z9Z12Z15Z | cytosol | - | A0A2K3E763 or A0A2K3E7B0 or A0A2K3E764 or O48663 or A8IR24 or A0A2K3DQ46 | -
linoleate desaturase (16:0/18:4(5Z,9Z,12Z,15Z)) (No1) | 0.0021259 prot_O48663 + pmet_DGTSDS1601845Z9Z12Z15Z => diacylglyceryl-N,N,N-trimethylhomoserine (16:0/18:4(5Z,9Z,12Z,15Z)) + 2 H2O + 2 Nicotinamide adenine dinucleotide | cytosol | - | - | -
linoleate desaturase (16:0/18:4(5Z,9Z,12Z,15Z)) (No2) | 0.018519 prot_A8IR24 + pmet_DGTSDS1601845Z9Z12Z15Z => diacylglyceryl-N,N,N-trimethylhomoserine (16:0/18:4(5Z,9Z,12Z,15Z)) + 2 H2O + 2 Nicotinamide adenine dinucleotide | cytosol | - | - | -
delta5 desaturase (16:0/18:3(5Z,9Z,12Z)) (No2) | 0.018519 prot_A8IR24 + pmet_DGTSD5DS1601835Z9Z12Z => diacylglyceryl-N,N,N-trimethylhomoserine (16:0/18:3(5Z,9Z,12Z)) + 2 H2O + 2 Nicotinamide adenine dinucleotide | cytosol | - | A8IR24 | -
oleate desaturase (16:0/18:2(9Z,12Z)) (No2) | 0.018519 prot_A8IR24 + pmet_DGTSDS1601829Z12Z => diacylglyceryl-N,N,N-trimethylhomoserine (16:0/18:2(9Z,12Z)) + 2 H2O + 2 Nicotinamide adenine dinucleotide | cytosol | - | A8IR24 | -
phospholipid: diacylglycerol acyltransferase (16:0) | 1,2-Diacyl-sn-glycerol (1-hexadecanoyl,2-(9Z)-octadecenoyl, 16:0/18:1(9Z)) + 1-(9Z)-octadecenoyl,2-hexadecanoyl-sn-glycerol 3-phosphate => 1-octadec-9-enoyl-sn-glycerol 3-phosphate + Triacylglycerol (16:0/18:1(9Z)/16:0) | cytosol | 2.3.1.158 | H6V961 | -
triacylglycerol acylhydrolase (16:0/18:1(9Z)/16:0) (arm) | H2O + Triacylglycerol (16:0/18:1(9Z)/16:0) => pmet_TAGAH1601819Z160 | cytosol | - | A0A2K3E4U8 or A0A2K3DV73 or A0A2K3CX99 or A0A2K3CXJ3 or A8J056 or A0A2K3DYG4 or A0A2K3DSP4 or A0A2K3DNL2 or A0A2K3DJA9 or A0A2K3D712 or A0A2K3D710 or A0A2K3D3D3 or A0A2K3CNS0 or A0A2K3CNU4 or A0A2K3DJ66 | -
triacylglycerol acylhydrolase (16:0/18:1(9Z)/16:0) (No1) | 2.7778e-07 prot_A0A2K3E4U8 + pmet_TAGAH1601819Z160 => 1,2-Diacyl-sn-glycerol (1-hexadecanoyl,2-(9Z)-octadecenoyl, 16:0/18:1(9Z)) + H+ + Hexadecanoate (n-C16:0) | cytosol | - | A0A2K3E4U8 | -
phospholipid: diacylglycerol acyltransferase (18:1(11Z)) | 1,2-Diacyl-sn-glycerol (1-hexadecanoyl,2-(9Z)-octadecenoyl, 16:0/18:1(9Z)) + 1-hexadecanoyl,2-(11Z)-octadecenoyl-sn-glycerol 3-phosphate => 1-hexadecanoyl-sn-glycerol 3-phosphate + Triacylglycerol (16:0/18:1(9Z)/18:1(11Z)) | cytosol | 2.3.1.158 | H6V961 | -
triacylglycerol acylhydrolase (16:0/18:1(9Z)/18:1(11Z)) (arm) | H2O + Triacylglycerol (16:0/18:1(9Z)/18:1(11Z)) => pmet_TAGAH1601819Z18111Z | cytosol | - | A0A2K3E4U8 or A0A2K3DV73 or A0A2K3CX99 or A0A2K3CXJ3 or A8J056 or A0A2K3DYG4 or A0A2K3DSP4 or A0A2K3DNL2 or A0A2K3DJA9 or A0A2K3D712 or A0A2K3D710 or A0A2K3D3D3 or A0A2K3CNS0 or A0A2K3CNU4 or A0A2K3DJ66 | -
triacylglycerol acylhydrolase (16:0/18:1(9Z)/18:1(11Z)) (No1) | 2.7778e-07 prot_A0A2K3E4U8 + pmet_TAGAH1601819Z18111Z => 1,2-Diacyl-sn-glycerol (1-hexadecanoyl,2-(9Z)-octadecenoyl, 16:0/18:1(9Z)) + H+ + octadecenoate (18:1(11Z)) | cytosol | - | A0A2K3E4U8 | -
phospholipid: diacylglycerol acyltransferase (18:1(11Z)) | 1,2-Diacyl-sn-glycerol (1-hexadecanoyl,2-(9Z)-octadecenoyl, 16:0/18:1(9Z)) + 1-(11Z)-octadecenoyl,2-(11Z)-octadecenoyl-sn-glycerol 3-phosphate => 1-octadec-11-enoyl-sn-glycerol 3-phosphate + Triacylglycerol (16:0/18:1(9Z)/18:1(11Z)) | cytosol | 2.3.1.158 | H6V961 | -
phospholipid: diacylglycerol acyltransferase (18:1(11Z)) | 1,2-Diacyl-sn-glycerol (1-hexadecanoyl,2-(9Z)-octadecenoyl, 16:0/18:1(9Z)) + 1-(9Z)-octadecenoyl,2-(11Z)-octadecenoyl-sn-glycerol 3-phosphate => 1-octadec-9-enoyl-sn-glycerol 3-phosphate + Triacylglycerol (16:0/18:1(9Z)/18:1(11Z)) | cytosol | 2.3.1.158 | H6V961 | -
phospholipid: diacylglycerol acyltransferase (18:1(9Z)) | 1,2-Diacyl-sn-glycerol (1-hexadecanoyl,2-(9Z)-octadecenoyl, 16:0/18:1(9Z)) + 1-hexadecanoyl,2-(9Z)-octadecenoyl-sn-glycerol 3-phosphate => 1-hexadecanoyl-sn-glycerol 3-phosphate + Triacylglycerol (16:0/18:1(9Z)/18:1(9Z)) | cytosol | 2.3.1.158 | H6V961 | -
triacylglycerol acylhydrolase (16:0/18:1(9Z)/18:1(9Z)) (arm) | H2O + Triacylglycerol (16:0/18:1(9Z)/18:1(9Z)) => pmet_TAGAH1601819Z1819Z | cytosol | - | A0A2K3E4U8 or A0A2K3DV73 or A0A2K3CX99 or A0A2K3CXJ3 or A8J056 or A0A2K3DYG4 or A0A2K3DSP4 or A0A2K3DNL2 or A0A2K3DJA9 or A0A2K3D712 or A0A2K3D710 or A0A2K3D3D3 or A0A2K3CNS0 or A0A2K3CNU4 or A0A2K3DJ66 | -
triacylglycerol acylhydrolase (16:0/18:1(9Z)/18:1(9Z)) (No1) | 2.7778e-07 prot_A0A2K3E4U8 + pmet_TAGAH1601819Z1819Z => 1,2-Diacyl-sn-glycerol (1-hexadecanoyl,2-(9Z)-octadecenoyl, 16:0/18:1(9Z)) + H+ + octadecenoate (18:1(9Z)) | cytosol | - | A0A2K3E4U8 | -
phospholipid: diacylglycerol acyltransferase (18:1(9Z)) | 1,2-Diacyl-sn-glycerol (1-hexadecanoyl,2-(9Z)-octadecenoyl, 16:0/18:1(9Z)) + 1-octadecanoyl,2-(9Z)-octadecenoyl-sn-glycerol 3-phosphate => 1-octadecanoyl-sn-glycerol 3-phosphate + Triacylglycerol (16:0/18:1(9Z)/18:1(9Z)) | cytosol | 2.3.1.158 | H6V961 | -
1-octadecanoyl-sn-glycerol 3-phosphate O-acyltransferase ((9Z)-C18:1) (CoA substrate) (No1) | 1-octadecanoyl-sn-glycerol 3-phosphate + (9Z)-octadecenoyl-coa + 7.1408e-08 prot_A0A2K3DER9 => Coenzyme A + 1-octadecanoyl,2-(9Z)-octadecenoyl-sn-glycerol 3-phosphate | cytosol | - | A0A2K3DER9 | -
phosphatidate phosphatase (18:0/18:1(9Z)) | H2O + 1-octadecanoyl,2-(9Z)-octadecenoyl-sn-glycerol 3-phosphate => 1,2-Diacyl-sn-glycerol (1-octadecanoyl,2-(9Z)-octadecenoyl, 18:0/18:1(9Z)) + Phosphate | cytosol | 3.1.3.4 | - | -
phospholipid: diacylglycerol acyltransferase (16:0) | 1,2-Diacyl-sn-glycerol (1-octadecanoyl,2-(9Z)-octadecenoyl, 18:0/18:1(9Z)) + 1-(11Z)-octadecenoyl,2-hexadecanoyl-sn-glycerol 3-phosphate => 1-octadec-11-enoyl-sn-glycerol 3-phosphate + Triacylglycerol (18:0/18:1(9Z)/16:0) | cytosol | 2.3.1.158 | H6V961 | -
triacylglycerol acylhydrolase (18:0/18:1(9Z)/16:0) (arm) | H2O + Triacylglycerol (18:0/18:1(9Z)/16:0) => pmet_TAGAH1801819Z160 | cytosol | - | A0A2K3E4U8 or A0A2K3DV73 or A0A2K3CX99 or A0A2K3CXJ3 or A8J056 or A0A2K3DYG4 or A0A2K3DSP4 or A0A2K3DNL2 or A0A2K3DJA9 or A0A2K3D712 or A0A2K3D710 or A0A2K3D3D3 or A0A2K3CNS0 or A0A2K3CNU4 or A0A2K3DJ66 | -
triacylglycerol acylhydrolase (18:0/18:1(9Z)/16:0) (No1) | 2.7778e-07 prot_A0A2K3E4U8 + pmet_TAGAH1801819Z160 => 1,2-Diacyl-sn-glycerol (1-octadecanoyl,2-(9Z)-octadecenoyl, 18:0/18:1(9Z)) + H+ + Hexadecanoate (n-C16:0) | cytosol | - | A0A2K3E4U8 | -
phospholipid: diacylglycerol acyltransferase (16:0) | 1,2-Diacyl-sn-glycerol (1-octadecanoyl,2-(9Z)-octadecenoyl, 18:0/18:1(9Z)) + 1-(9Z)-octadecenoyl,2-hexadecanoyl-sn-glycerol 3-phosphate => 1-octadec-9-enoyl-sn-glycerol 3-phosphate + Triacylglycerol (18:0/18:1(9Z)/16:0) | cytosol | 2.3.1.158 | H6V961 | -